# Cardiolipin Biosynthesis CL(12:0/a-17:0/i-19:0/a-21:0) (SMP0266932)

Organism: Mus musculus
Category: Metabolite Pathway / Metabolic

## Description
Cardiolipin (CL) is an important component of the inner mitochondrial membrane where it constitutes about 20% of the total lipid composition. It is essential for the optimal function of numerous enzymes that are involved in mitochondrial energy metabolism (Wikipedia). Cardiolipin biosynthesis occurs mainly in the mitochondria, but there also exists an alternative synthesis route for CDP-diacylglycerol that takes place in the endoplasmic reticulum. This second route may supplement this pathway. All membrane-localized enzymes are coloured dark green in the image. First, dihydroxyacetone phosphate (or glycerone phosphate) from glycolysis is used by the cytosolic enzyme glycerol-3-phosphate dehydrogenase [NAD(+)] to synthesize sn-glycerol 3-phosphate. Second, the mitochondrial outer membrane enzyme glycerol-3-phosphate acyltransferase esterifies an acyl-group to the sn-1 position of sn-glycerol 3-phosphate to form 1-acyl-sn-glycerol 3-phosphate (lysophosphatidic acid or LPA). Third, the enzyme 1-acyl-sn-glycerol-3-phosphate acyltransferase converts LPA into phosphatidic acid (PA or 1,2-diacyl-sn-glycerol 3-phosphate) by esterifying an acyl-group to the sn-2 position of the glycerol backbone. PA is then transferred to the inner mitochondrial membrane to continue cardiolipin synthesis. Fourth, magnesium-dependent phosphatidate cytidylyltransferase catalyzes the conversion of PA into CDP-diacylglycerol. Fifth, CDP-diacylglycerol--glycerol-3-phosphate 3-phosphatidyltransferase synthesizes phosphatidylglycerophosphate (PGP). Sixth, phosphatidylglycerophosphatase and protein-tyrosine phosphatase dephosphorylates PGP to form phosphatidylglycerol (PG). Last, cardiolipin synthase catalyzes the synthesis of cardiolipin by transferring a phosphatidyl group from a second CDP-diacylglycerol to PG. It requires a divalent metal cation cofactor.

## References
PMID 3027100, PMID 3755721, PMID 3015943, PMID 1721057, PMID 16682971, PMID 16141072